One subsystem of SRR9222417.asm1 (Gibbons-Lab/2021_microbiome_course_data), a genome-scale metabolic model of an organism or community that the file does not name: 6 reactions and 2 genes.
The model file names no subsystems; reactions are grouped by the subsystem or pathway that their identifiers have in BiGG, VMH, KEGG or MetaCyc, so a group may be only a fragment of its pathway.

reaction | equation | compartment | EC | gene rule | PMID
CHOLINE-SULFATASE-RXN | Choline sulfate + H2O => Choline + H+ + Sulfate | cytosol | 3.1.6.6 | k141_0_180 | -
Creatinase | Creatine cytosol + H2O => Sarcosine + Urea | cytosol | - | k141_0_209 | -
Carnitine 3 dehydrogenase | L-Carnitine + Nicotinamide adenine dinucleotide => 3 dehydrocarnitine + H+ + Nicotinamide adenine dinucleotide - reduced | cytosol | - | - | -
3 oxoacid CoA transferase  Succinyl CoA dehydrocarnitine | 3 dehydrocarnitine + Succinyl-CoA => 3 dehydrocarnitine coenzyme A + Succinate | cytosol | - | - | -
Glycine betaine CoA C acetyltransferase | Coenzyme A + 3 dehydrocarnitine coenzyme A <=> Acetyl-CoA + Glycine betaine coenzyme A | cytosol | - | - | -
Glycine betaine CoA thioesterase | Glycine betaine coenzyme A + H2O => Coenzyme A + Glycine betaine + H+ | cytosol | - | - | -

Subsystem: Alternate Carbon and Nitrogen source, Amines and Polyamines Metabolism